Model Exported from COBRA Toolbox (emilpaulitz/PCM): chlorophyll degradation
Organism: an organism or community that the file does not name
5 reactions and 3 genes.

1. R11228, EC 1.14.15.17
   H2O, water + Epoxypheophorbide a ⇌ Red chlorophyll catabolite  (chloroplast)
   Genes: none (spontaneous)

2. primary fluorescent chlorophyll catabolite:ferredoxin oxidoreductase, EC 1.3.7.12
   2 Oxidized ferredoxin + Primary fluorescent chlorophyll catabolite ⇌ 2 H+, proton + 2 Reduced ferredoxin + Red chlorophyll catabolite  (chloroplast)
   Genes: At4g37000

3. pheophorbide-a,ferredoxin:oxygen oxidoreductase (biladiene-forming), EC 1.14.15.17
   O2, oxygen + 2 H+, proton + 2 Reduced ferredoxin + Pheophorbide a → 2 Oxidized ferredoxin + Red chlorophyll catabolite  (chloroplast)
   Genes: At3g44880
   Note: Imported from aragem model, gpr from Uniprot

4. chlorophyllide magnesium-lyase (pheophorbide-forming), EC 4.99.1.10
   4 H+, proton + Chlorophyllide a ⇌ Magnesium_cation + Pheophorbide a  (chloroplast)
   Genes: At4g11910

5. Transport of primary fluorescent chlorophyll catabolite to rest of the cell
   Primary fluorescent chlorophyll catabolite [chloroplast] → Primary fluorescent chlorophyll catabolite [cytosol]